One subsystem of AUG15_reduced_model_CF_WT_P4_Bio141 (LewisLabUCSD/iCHO3K), a genome-scale metabolic model of an organism or community that the file does not name: 31 reactions and 25 genes.

reaction | equation | compartment | EC | gene rule | PMID
N-acetyl-glucosamine golgi transport | n-acetyl-d-glucosamine [Golgi apparatus] ⇌ n-acetyl-d-glucosamine [cytosol] | several | - | Abcc1 | -
acetate transport, Golgi apparatus | acetate [cytosol] ⇌ acetate [Golgi apparatus] | several | - | Slc16a13 | -
ceramide transport protein | d-glucosyl-n-acylsphingosine [cytosol] ⇌ d-glucosyl-n-acylsphingosine [Golgi apparatus] | several | - | Cert1 | -
CMP-Sia Golgi transport via CMP antiport | cmp c9h12n3o8p [Golgi apparatus] + cmp-n-acetylneuraminate [cytosol] ⇌ cmp-n-acetylneuraminate [Golgi apparatus] + cmp c9h12n3o8p [cytosol] | several | - | Slc35a1 | -
CoA transport in Golgi via diffusion | coenzyme a [cytosol] ⇌ coenzyme a [Golgi apparatus] | several | - | - | -
F1alpha transport (from golgi to lysosome) | f1alpha [Golgi apparatus] ⇌ f1alpha [lysosome] | several | - | - | -
blood group intracellular transport | (gal)4 (glc)1 (glcnac)2 (lfuc)1 (cer)1 (14) [Golgi apparatus] ⇌ (gal)4 (glc)1 (glcnac)2 (lfuc)1 (cer)1 (14) [cytosol] | several | - | - | -
GDPFuc Golgi transport via GMP antiport | gdp-l-fucose [cytosol] + gmp c10h12n5o8p [Golgi apparatus] ⇌ gdp-l-fucose [Golgi apparatus] + gmp c10h12n5o8p [cytosol] | several | - | Slc35c1 | -
GDP cytosol - golgi transport | gdp c10h12n5o11p2 [cytosol] ⇌ gdp c10h12n5o11p2 [Golgi apparatus] | several | - | - | -
glucose transport, Golgi apparatus | d-glucose [cytosol] ⇌ d-glucose [Golgi apparatus] | several | - | Slc2a1 or Slc50a1 | -
H2O transport, Golgi apparatus | h2o [cytosol] ⇌ h2o [Golgi apparatus] | several | - | - | -
HMR_6578 | atp c10h12n5o13p3 [Golgi apparatus] ⇌ atp c10h12n5o13p3 [cytosol] | several | - | Arcn1 or Cope or Copa or Copb1 or Copg2 or Copg1 or Copb2 | -
HMR_7743 | proton [cytosol] + gdp c10h12n5o11p2 [cytosol] ⇌ proton [Golgi apparatus] + gdp c10h12n5o11p2 [Golgi apparatus] | several | - | Kpna6 or Xpo7 or Xpo6 | -
mannose efflux from Golgi apparatus | d-mannose [Golgi apparatus] → d-mannose [cytosol] | several | - | - | -
oagd3 hs intracellular transport | 9-o-acetylated gd3 [cytosol] ⇌ 9-o-acetylated gd3 [Golgi apparatus] | several | - | - | -
3'-Phosphoadenylyl sufate Golgi transport | 3'-phosphoadenosine 5'-phosphosulfate; (2r,3s,4r,5r)-5-(6-amino-9h-purin-9-yl)-4-hydroxy-2-({[(sulfonatooxy)phosphinato]oxy}methyl)oxolan-3-yl phosphate [cytosol] ⇌ 3'-phosphoadenosine 5'-phosphosulfate; (2r,3s,4r,5r)-5-(6-amino-9h-purin-9-yl)-4-hydroxy-2-({[(sulfonatooxy)phosphinato]oxy}methyl)oxolan-3-yl phosphate [Golgi apparatus] | several | - | Slc35b2 | -
adenosine 3',5'-bisphosphate Golgi transport | adenosine 3',5'-bismonophosphate [Golgi apparatus] → adenosine 3',5'-bismonophosphate [cytosol] | several | - | - | -
phosphate transport, Golgi apparatus | phosphate [Golgi apparatus] → phosphate [cytosol] | several | - | - | -
SameRxns108 | 1-phosphatidyl-1d-myo-inositol(1-) [Golgi apparatus] ⇌ 1-phosphatidyl-1d-myo-inositol(1-) [cytosol] | several | - | - | -
SameRxns109 | phosphatidylinositol 4,5-bisphosphate [Golgi apparatus] ⇌ phosphatidylinositol 4,5-bisphosphate [cytosol] | several | - | - | -
SameRxns148 | trihexosyl ceramide [cytosol] ⇌ trihexosyl ceramide [Golgi apparatus] | several | - | - | -
SameRxns165 | atp c10h12n5o13p3 [Golgi apparatus] ⇌ atp c10h12n5o13p3 [extracellular space] | several | - | - | -
Ser/Thr transport (from golgi to lysosome) | protein-linked serine or threonine residue (o-glycosylation site) [Golgi apparatus] ⇌ protein-linked serine or threonine residue (o-glycosylation site) [lysosome] | several | - | - | -
Xyl-L-Ser (protein) transport from endoplasmic reticulum to Golgi apparatus | xyl-l-ser (protein) [endoplasmic reticulum] → xyl-l-ser (protein) [Golgi apparatus] | several | - | - | -
HMR 7330 | (glcnac)7 (man)3 (asn)1 [Golgi apparatus] → (glcnac)7 (man)3 (asn)1 [extracellular space] | several | - | - | -
cholesterol efflux (ATP depedent), golgi | atp c10h12n5o13p3 [cytosol] + h2o [cytosol] + chsterol c [Golgi apparatus] → proton [cytosol] + phosphate [cytosol] + adp c10h12n5o10p2 [cytosol] + chsterol c [cytosol] | several | - | Abca1 | -
HMR 1916 | chsterol c [cytosol] ⇌ chsterol c [Golgi apparatus] | several | - | Npc1 or Npc2 | -
UDP-Gal Golgi transport via CMP antiport | udpgalactose [cytosol] + ump c9h11n2o9p [Golgi apparatus] ⇌ ump c9h11n2o9p [cytosol] + udpgalactose [Golgi apparatus] | several | - | Slc35a2 | -
UDPGlcA Golgi transport via UMP antiport | ump c9h11n2o9p [cytosol] + udp-d-glucuronate [Golgi apparatus] ⇌ udp-d-glucuronate [cytosol] + ump c9h11n2o9p [Golgi apparatus] | several | - | - | -
UDP-GalNAc Golgi transport via CMP antiport | udp-n-acetyl-d-galactosamine [cytosol] + ump c9h11n2o9p [Golgi apparatus] ⇌ ump c9h11n2o9p [cytosol] + udp-n-acetyl-d-galactosamine [Golgi apparatus] | several | - | Slc35a2 | -
UDP-GlcNAc Golgi transport via CMP antiport | udp-n-acetyl-d-glucosamine [cytosol] + ump c9h11n2o9p [Golgi apparatus] ⇌ ump c9h11n2o9p [cytosol] + udp-n-acetyl-d-glucosamine [Golgi apparatus] | several | - | Slc35a3 or Slc35b4 or Slc35d2 | -

Subsystem: TRANSPORT, GOLGI APPARATUS